One subsystem of AGORA2 Haemophilus sputorum CCUG 13788, a genome-scale metabolic model of Haemophilus sputorum CCUG 13788, version 2.01: 6 reactions and 2 genes.
Reactions are grouped by the subsystem they have in other AGORA2 strains.

1. Chloramphenicol Microbiota nitroreduction
   Chloramphenicol + H+ + NADPH <=> H2O + NADP+ + Nitrosochloramphenicol  (cytoplasm)
   Genes: 1035839.4.427.peg

2. Clonazepam Microbiota nitroreduction
   Clonazepam + 3 H+ + 3 NADPH <=> 7-Aminoclonazepam + 2 H2O + 3 NADP+  (cytoplasm)
   Genes: 1035839.4.427.peg

3. Cytosine Deaminase (5-Fluorocytosine)
   5-Fluorocytosine + H2O + H+ => 5-Fluorouracil + Ammonium  (cytoplasm)
   Genes: 1035839.4.1441.peg

4. Nitric oxide reductase (Menaquinol), periplasmatic
   Menaquinol 8 [cytoplasm] + 2 Nitric oxide [periplasm] => H2O [periplasm] + Menaquinone 8 [cytoplasm] + Nitrous oxide [periplasm]

5. Nitrazepam Microbiota nitroreduction
   3 H+ + 3 NADPH + Nitrazepam, Benzalin, Neozepam <=> 7-Amino Nitrozepam + 2 H2O + 3 NADP+  (cytoplasm)
   Genes: 1035839.4.427.peg

6. NAD(P) transhydrogenase, periplasmatic, EC 1.6.1.1
   2 H+ [periplasm] + NADH [cytoplasm] + NADP+ [cytoplasm] => 2 H+ [cytoplasm] + NAD+ [cytoplasm] + NADPH [cytoplasm]

Genes: 1035839.4.427.peg, 1035839.4.1441.peg

Subsystem: Drug metabolism